Reactions with no subsystem in Porphyromonas somerae (metagenomic species pangenome msp_1158) (part 2 of 2)
Subsystem of Gut microbiome atlas model msp_1158, a genome-scale metabolic model of Porphyromonas somerae (metagenomic species pangenome msp_1158). It holds 345 reactions.

reaction | equation | compartment | EC | gene rule | PMID
rxn05995: Acyl-[acyl-carrier protein]:NADP+ oxidoreductase (A-specific) | NADPH + H+ + trans-2,3-Dehydroacyl-[acyl-carrier protein] -> NADP + Acyl-[acyl-carrier protein] | cytosol | 1.3.1.10, 1.3.1.39 | - | -
rxn06108: NADH:ubiquinone oxidoreductase | NADH + H+ + Q -> NAD + QH2 | cytosol | 1.6.5.3 | - | -
rxn06182: Protein-tyrosine-phosphate phosphohydrolase | H2O + Protein tyrosine phosphate -> Phosphate + H+ + Protein tyrosine | cytosol | 3.1.3.48 | - | -
rxn06244: UDPgalactose:beta-D-galactosyl-1,4-N-acetyl-D-glucosaminide | UDP-galactose + beta-D-Galactosyl-1,4-N-acetyl-D-glucosaminyl-R <-> UDP + alpha-D-Galactosyl-1,3-beta-D-galactosyl-1,4-N-acetyl-D- glucosaminyl-R | cytosol | 2.4.1.87 | - | -
rxn06285 | S-Adenosyl-L-methionine + DNA adenine -> S-Adenosyl-homocysteine + H+ + DNA 6-methylaminopurine | cytosol | 2.1.1.72 | - | -
rxn06298: tRNA-uridine uracilmutase | tRNA uridine -> tRNA pseudouridine | cytosol | 5.4.99.12 | - | -
rxn06328: alpha-L-fucoside fucohydrolase | H2O + alpha-L-Fucoside -> Alcohol + L-Fucose | cytosol | 3.2.1.51 | - | -
rxn06347: (3R)-3-Hydroxyacyl-CoA hydro-lyase | (R)-3-Hydroxyacyl-CoA <-> H2O + cis-2,3-Dehydroacyl-CoA | cytosol | 4.2.1.17 | - | -
rxn06394 | H2O + GM3 -> Neu5Ac + LacCer | cytosol | 3.2.1.18 | - | -
rxn06418: Hydrogen selenide:NADP+ oxidoreductase | 3 NADP + 9 H+ + Selenite -> 3 H2O + 3 NADPH + Selenide | cytosol | 1.8.1.2 | - | -
rxn06485: tRNA-guanine:queuine tRNA-ribosyltransferase | Base Q + tRNA guanine -> H+ + Guanine + tRNA queuine | cytosol | 2.4.2.29 | - | -
rxn06522: Monocarboxylic acid amide amidohydrolase | H2O + Monocarboxylic acid amide -> NH3 + Carboxylic acid | cytosol | 3.5.1.4 | - | -
rxn06525: NADH:protein-disulfide oxidoreductase | NAD + Protein dithiol -> NADH + H+ + Protein disulfide | cytosol | 1.8.1.8 | - | -
rxn06526: NADPH:protein-disulfide oxidoreductase | NADP + Protein dithiol <-> NADPH + H+ + Protein disulfide | cytosol | 1.8.1.8 | - | -
rxn06565: UDPglucose:poly(glycerol-phosphate) alpha-D-glucosyltransferase | UDP-glucose + (Glycerophosphate)n <-> UDP + alpha-D-Glucosylpoly(glycerol phosphate) | cytosol | 2.4.1.52 | - | -
rxn06584: S-(2-Hydroxyacyl)glutathione hydrolase | H2O + S-(2-Hydroxyacyl)glutathione -> GSH + 2-Hydroxy carboxylate | cytosol | 3.1.2.6 | - | -
rxn06624: Aminoacyl-tRNA aminoacylhydrolase | H2O + N-Substituted aminoacyl-tRNA -> H+ + tRNA + N-Substituted amino acid | cytosol | 3.1.1.29 | - | -
rxn06672: biotin-carboxyl-carrier-protein:carbon-dioxide ligase (ADP-forming) | ATP + H2CO3 + Holo-[carboxylase] <-> ADP + Phosphate + H+ + Carboxybiotin-carboxyl-carrier protein | cytosol | 6.3.4.14 | - | -
rxn06701: Digalactosyl-diacylglycerol galactohydrolase | H2O + DGDG -> Galactose + MGDG | cytosol | 3.2.1.22 | - | -
rxn06760 | H2O + GD1a -> Neu5Ac + GM1 | cytosol | 3.2.1.18 | - | -
rxn06751: D-Galactosyl-N-acetyl-D-galactosaminyl-(N-acetylneuraminyl)-D- | H2O + GM1 -> Galactose + GM2 | cytosol | 3.2.1.23 | - | -
rxn06752 | H2O + GM2 -> Neu5Ac + GA2 | cytosol | 3.2.1.18 | - | -
rxn06823: Cyanoglycoside glucohydrolase | H2O + Cyanoglycoside -> D-Glucose + Cyanohydrin | cytosol | 3.2.1.21 | - | -
rxn06889 | cis-3-Chloro-2-propene-1-ol -> 2 H+ + cis-3-Chloroallyl aldehyde | cytosol | 1.1.1.1 | - | -
rxn06947: Formyl-L-methionyl peptide amidohydrolase | H2O + Formyl-L-methionyl peptide <-> Formate + H+ + Methionyl peptide | cytosol | 3.5.1.88 | - | -
rxn07056 | H2O + Amide -> NH3 + Carboxylic acid | cytosol | 3.5.1.1, 3.5.1.2, 3.5.1.3, 3.5.1.4, 3.5.1.5, 3.5.1.6, 3.5.1.12, 3.5.1.19, 3.5.1.20, 3.5.1.29, 3.5.1.30, 3.5.1.35, 3.5.1.38, 3.5.1.42, 3.5.1.43, 3.5.1.44 | - | -
rxn07059 | NH3 + Amide -> H2O + H+ + Amidines | cytosol | 3.5.3.5, 3.5.3.6, 3.5.3.9, 3.5.3.12, 3.5.3.13 | - | -
rxn07987: 3-oxoacyl-[acyl-carrier-protein] reductase (n-C12:1) | NADPH + H+ + 3-oxo-cis-dodec-5-enoyl-[acyl-carrier protein] -> NADP + (R)-3-hydroxy-cis-dodec-5-enoyl-[acyl-carrier protein] | cytosol | 1.1.1.100 | - | -
rxn07989: 3-oxoacyl-[acyl-carrier-protein] reductase (n-C14:1) | NADPH + H+ + 3-oxo-cis-myristol-7-eoyl-[acyl-carrier protein] -> NADP + (R)-3-hydroxy-cis-myristol-7-eoyl-[acyl-carrier protein] | cytosol | 1.1.1.100 | - | -
rxn07991: 3-oxoacyl-[acyl-carrier-protein] reductase (n-C16:1) | NADPH + H+ + 3-oxo-cis-palm-9-eoyl-[acyl-carrier protein] -> NADP + (R)-3-hydroxy-cis-palm-9-eoyl-[acyl-carrier protein] | cytosol | 1.1.1.100 | - | -
rxn07992: 3-oxoacyl-[acyl-carrier-protein] reductase (n-C18:0) | NADPH + H+ + 3-Oxooctadecanoyl-[acyl-carrier protein] -> NADP + R-3-Hydroxyoctadecanoyl-acyl-carrierprotein- | cytosol | 1.1.1.100 | - | -
rxn07993: 3-oxoacyl-[acyl-carrier-protein] reductase (n-C18:1) | NADPH + H+ + 3-oxo-cis-vacc-11-enoyl-[acyl-carrier protein] -> NADP + (R)-3-hydroxy-cis-vacc-11-enoyl-[acyl-carrier protein] | cytosol | 1.1.1.100 | - | -
rxn07994: 3-oxoacyl-[acyl-carrier-protein] reductase (n-C4:0) | NADPH + H+ + Acetoacetyl-ACP -> NADP + (R)-3-Hydroxyacyl-[acyl-carrier protein] | cytosol | 1.1.1.100 | - | -
rxn08035: N-acetyl-D-galactosamine 1-phosphatase (periplasm) | H2O + N-Acetyl-D-galactosamine 1-phosphate -> Phosphate + H+ + N-Acetyl-D-chondrosamine | cytosol | 3.1.3.10 | - | -
rxn08038: N-acetyl-D-glucosamine 1-phosphatase (periplasm) | H2O + N-Acetyl-D-glucosamine1-phosphate -> Phosphate + H+ + N-Acetyl-D-glucosamine | cytosol | 3.1.3.10 | - | -
rxn08083: 1-tetradecanoyl-sn-glycerol 3-phosphate O-acyltransferase (n-C12:0) | Dodecanoyl-ACP + 1-dodecanoyl-sn-glycerol 3-phosphate -> ACP + 1,2-didodecanoyl-sn-glycerol 3-phosphate | cytosol | 2.3.1.51 | - | -
rxn08085: 1-tetradec-7-enoyl-sn-glycerol 3-phosphate O-acyltransferase (n-C14:1) | Tetradecenoyl-ACP + 1-tetradec-7-enoyl-sn-glycerol 3-phosphate <-> ACP + 1,2-ditetradec-7-enoyl-sn-glycerol 3-phosphate | cytosol | 2.3.1.51 | - | -
rxn08089: 1-octadec-7-enoyl-sn-glycerol 3-phosphate O-acyltransferase (n-C18:1) | Octadecenoyl-ACP + 1-octadec-11-enoyl-sn-glycerol 3-phosphate <-> ACP + 1,2-dioctadec-11-enoyl-sn-glycerol 3-phosphate | cytosol | 2.3.1.51 | - | -
rxn08084: 1-tetradecanoyl-sn-glycerol 3-phosphate O-acyltransferase (n-C14:0) | Myristoyl-ACP + 1-tetradecanoyl-sn-glycerol 3-phosphate -> ACP + 1,2-ditetradecanoyl-sn-glycerol 3-phosphate | cytosol | 2.3.1.51 | - | -
rxn08086: 1-hexadecanoyl-sn-glycerol 3-phosphate O-acyltransferase (n-C16:0) | Palmitoyl-ACP + 1-hexadecanoyl-sn-glycerol 3-phosphate -> ACP + 1,2-dihexadecanoyl-sn-glycerol 3-phosphate | cytosol | 2.3.1.51 | - | -
rxn08131: 4-amino-2-methyl-5-phosphomethylpyrimidine synthetase | H2O + NAD + AIR -> NADH + 2 Formate + 4 H+ + 4-Amino-5-phosphomethyl-2-methylpyrimidine | cytosol | - | - | -
rxn08180: Biotin synthase | S-Adenosyl-L-methionine + S + Dethiobiotin -> L-Methionine + H+ + BIOT + 5'-Deoxyadenosine | cytosol | 2.8.1.6 | - | -
rxn08294: diacylglycerol kinase (n-C12:0) | ATP + 1,2-Diacyl-sn-glycerol didodecanoyl -> ADP + 1,2-didodecanoyl-sn-glycerol 3-phosphate | cytosol | 2.7.1.107 | - | -
rxn08295: diacylglycerol kinase (n-C14:0) | ATP + 1,2-Diacyl-sn-glycerol ditetradecanoyl -> ADP + 1,2-ditetradecanoyl-sn-glycerol 3-phosphate | cytosol | 2.7.1.107 | - | -
rxn08296: diacylglycerol kinase (n-C14:1) | ATP + 1,2-Diacyl-sn-glycerol ditetradec-7-enoyl -> ADP + 1,2-ditetradec-7-enoyl-sn-glycerol 3-phosphate | cytosol | 2.7.1.107 | - | -
rxn08297: diacylglycerol kinase (n-C16:0) | ATP + 1,2-Diacyl-sn-glycerol dihexadecanoyl -> ADP + 1,2-dihexadecanoyl-sn-glycerol 3-phosphate | cytosol | 2.7.1.107 | - | -
rxn08298: diacylglycerol kinase (n-C16:1) | ATP + 1,2-Diacyl-sn-glycerol dihexadec-9-enoyl -> ADP + 1,2-dihexadec-9-enoyl-sn-glycerol 3-phosphate | cytosol | 2.7.1.107 | - | -
rxn08299: diacylglycerol kinase (n-C18:0) | ATP + 1,2-Diacyl-sn-glycerol dioctadecanoyl -> ADP + 1,2-dioctadecanoyl-sn-glycerol 3-phosphate | cytosol | 2.7.1.107 | - | -
rxn08300: diacylglycerol kinase (n-C18:1) | ATP + 1,2-Diacyl-sn-glycerol dioctadec-11-enoyl -> ADP + 1,2-dioctadec-11-enoyl-sn-glycerol 3-phosphate | cytosol | 2.7.1.107 | - | -
rxn08386: enoyl-[acyl-carrier-protein] reductase (NADH) (n-C12:1) | NADH + H+ + trans-3-cis-5-dodecenoyl-[acyl-carrier protein] -> NAD + cis-dodec-5-enoyl-[acyl-carrier protein] | cytosol | 1.3.1.9 | - | -
rxn08387: enoyl-[acyl-carrier-protein] reductase (NADPH) (n-C12:1) | NADPH + H+ + trans-3-cis-5-dodecenoyl-[acyl-carrier protein] -> NADP + cis-dodec-5-enoyl-[acyl-carrier protein] | cytosol | 1.3.1.10 | - | -
rxn08390: enoyl-[acyl-carrier-protein] reductase (NADH) (n-C14:1) | NADH + H+ + trans-3-cis-7-myristoleoyl-[acyl-carrier protein] -> NAD + Tetradecenoyl-ACP | cytosol | 1.3.1.9 | - | -
rxn08435: fatty-acyl-ACP hydrolase | H2O + Tetradecenoyl-ACP -> H+ + ACP + tetradecenoate | cytosol | 3.1.2.14 | - | -
rxn08451: fatty-acid-CoA ligase (tetradecenoate transport via vectoral Co-A coupling) | ATP + CoA + H+ + tetradecenoate -> PPi + AMP + Tetradecenoyl-CoA | cytosol | 6.2.1.3 | - | -
rxn08391: enoyl-[acyl-carrier-protein] reductase (NADPH) (n-C14:1) | NADPH + H+ + trans-3-cis-7-myristoleoyl-[acyl-carrier protein] -> NADP + Tetradecenoyl-ACP | cytosol | 1.3.1.10 | - | -
rxn08394: enoyl-[acyl-carrier-protein] reductase (NADH) (n-C16:1) | NADH + H+ + trans-3-cis-9-palmitoleoyl-[acyl-carrier protein] -> NAD + Hexadecenoyl-ACP | cytosol | 1.3.1.9 | - | -
rxn08087: 1-hexadec-7-enoyl-sn-glycerol 3-phosphate O-acyltransferase (n-C16:1) | Hexadecenoyl-ACP + 1-hexadec-9-enoyl-sn-glycerol 3-phosphate -> ACP + 1,2-dihexadec-9-enoyl-sn-glycerol 3-phosphate | cytosol | 2.3.1.51 | - | -
rxn08437: fatty-acyl-ACP hydrolase | H2O + Hexadecenoyl-ACP -> H+ + ACP + hexadecenoate | cytosol | 3.1.2.14 | - | -
rxn08453: fatty-acid-CoA ligase (hexadecenoate transport via vectoral Co-A coupling) | ATP + CoA + H+ + hexadecenoate -> PPi + AMP + Hexadecenoyl-CoA | cytosol | 6.2.1.3 | - | -
rxn08395: enoyl-[acyl-carrier-protein] reductase (NADPH) (n-C16:1) | NADPH + H+ + trans-3-cis-9-palmitoleoyl-[acyl-carrier protein] -> NADP + Hexadecenoyl-ACP | cytosol | 1.3.1.10 | - | -
rxn08396: enoyl-[acyl-carrier-protein] reductase (NADH) (n-C18:0) | NADH + H+ + trans-octadec-2-enoyl-[acyl-carrier protein] -> NAD + Octadecanoyl-ACP | cytosol | 1.3.1.9 | - | -
rxn08088: 1-octadecanoyl-sn-glycerol 3-phosphate O-acyltransferase (n-C18:0) | Octadecanoyl-ACP + 1-octadecanoyl-sn-glycerol 3-phosphate -> ACP + 1,2-dioctadecanoyl-sn-glycerol 3-phosphate | cytosol | 2.3.1.51 | - | -
rxn08397: enoyl-[acyl-carrier-protein] reductase (NADPH) (n-C18:0) | NADPH + H+ + trans-octadec-2-enoyl-[acyl-carrier protein] -> NADP + Octadecanoyl-ACP | cytosol | 1.3.1.10 | - | -
rxn08398: enoyl-[acyl-carrier-protein] reductase (NADH) (n-C18:1) | NADH + H+ + trans-3-cis-11-vacceoyl-[acyl-carrier protein] -> NAD + Octadecenoyl-ACP | cytosol | 1.3.1.9 | - | -
rxn09455: fatty-acyl-ACP hydrolase | H2O + Octadecenoyl-ACP -> H+ + ACP + octadecenoate | cytosol | 3.1.2.14 | - | -
rxn08455: fatty-acid-CoA ligase (octadecenoate transport via vectoral Co-A coupling) | ATP + CoA + H+ + octadecenoate -> PPi + AMP + Octadecenoyl-CoA | cytosol | 6.2.1.3 | - | -
rxn08399: enoyl-[acyl-carrier-protein] reductase (NADPH) (n-C18:1) | NADPH + H+ + trans-3-cis-11-vacceoyl-[acyl-carrier protein] -> NADP + Octadecenoyl-ACP | cytosol | 1.3.1.10 | - | -
rxn08413: 3-hydroxyacyl-CoA dehydratase (3-hydroxyoctadecanoyl-CoA) | H2O + (2E)-Octadecenoyl-CoA -> (S)-3-Hydroxyoctadecanoyl-CoA | cytosol | 4.2.1.17 | - | -
rxn08448: fatty-acid-CoA ligase (decanoate transport via vectoral Co-A coupling) | ATP + CoA + H+ + Decanoate -> PPi + AMP + Decanoyl-CoA | cytosol | 6.2.1.3 | - | -
rxn08449: fatty-acid-CoA ligase (dodecanoate transport via vectoral Co-A coupling) | ATP + CoA + H+ + ddca -> PPi + AMP + Lauroyl-CoA | cytosol | 6.2.1.3 | - | -
rxn08454: fatty-acid-CoA ligase (octadecanoate transport via vectoral Co-A coupling) | ATP + CoA + H+ + ocdca -> PPi + AMP + strcoa | cytosol | 6.2.1.3 | - | -
rxn10213: stearoyl-1-acylglycerol-3-phosphate O-acyltransferase | strcoa + 1-octadecanoyl-sn-glycerol 3-phosphate -> CoA + 1,2-dioctadecanoyl-sn-glycerol 3-phosphate | cytosol | 2.3.1.51 | - | -
rxn08456: fatty-acid-CoA ligase (hexanoate transport via vectoral Co-A coupling) | ATP + CoA + H+ + Hexanoate -> PPi + AMP + Hexanoyl-CoA | cytosol | 6.2.1.3 | - | -
rxn08457: fatty-acid-CoA ligase (octanoate transport via vectoral Co-A coupling) | ATP + CoA + H+ + octanoate -> PPi + AMP + Octanoyl-CoA | cytosol | 6.2.1.3 | - | -
rxn08571: D-galactose 1-phosphatase | H2O + D-Galactose 1-phosphate -> Phosphate + H+ + Galactose | cytosol | 3.1.3.10 | - | -
rxn08857: Lysyl-tRNA synthetase | ATP + L-Lysine + H+ + tRNA(Lys) -> PPi + AMP + L-Lysine-tRNA (Lys) | cytosol | 6.1.1.6 | - | -
rxn08926: murein L,D-carboxypeptidase (murein5px4p) (periplasm) | H2O + two disacharide linked murein units, pentapeptide crosslinked tetrapeptide (A2pm->D-ala) (middle of chain) <-> Ala-Ala + two disacharide linked murein units, tripeptide crosslinked tetrapeptide (A2pm->D-ala) (middle of chain) | cytosol | 3.4.17.13 | - | -
rxn08928: murein L,D-carboxypeptidase (murein5p5p) (periplasm) | H2O + two linked disacharide pentapeptide murein units (uncrosslinked, middle of chain) <-> Ala-Ala + two linked disacharide pentapeptide and tripeptide murein units (uncrosslinked, middle of chain) | cytosol | 3.4.17.13 | - | -
rxn08930: murein L,D-carboxypeptidase (murein5px3p) (periplasm) | H2O + two disacharide linked murein units, pentapeptide corsslinked tripeptide (A2pm->A2pm) (middle of chain) <-> Ala-Ala + two disacharide linked murein units, tripeptide crosslinked tripeptide (A2pm->A2pm) (middle of chain) | cytosol | 3.4.17.13 | - | -
rxn09010: 5'-nucleotidase (dIMP) | H2O + dIMP -> Phosphate + H+ + Deoxyinosine | cytosol | 3.1.3.5 | - | -
rxn09016: Nucleoside triphosphate tripolyhydrolase | H2O + GTP -> H+ + Guanosine + Triphosphate | cytosol | 3.1.5.1 | - | -
rxn09176: polyphosphate kinase | ATP + Phosphate + H+ <-> ADP + PPi | cytosol | 2.7.4.1 | - | -
rxn09179: protoporphyrinogen oxidase (aerobic) | 1.5 O2 + ProtoporphyrinogenIX -> 3 H2O + Protoporphyrin | cytosol | 1.3.3.4 | - | -
rxn12218: ferrochelatase | Fe2+ + Protoporphyrin <-> Heme + 2 H+ | cytosol | - | - | -
rxn09180: protoporphyrinogen oxidase (anaerobic) | 3 Fumarate + ProtoporphyrinogenIX -> 3 Succinate + Protoporphyrin | cytosol | 1.3.3.4 | - | -
rxn09197: Phosphatidylserine decarboxylase (n-C12:0) | 2 H+ + phosphatidylserine didodecanoyl <-> CO2 + phosphatidylethanolamine didodecanoyl | cytosol | 4.1.1.65 | - | -
rxn09198: Phosphatidylserine decarboxylase (n-C14:0) | 2 H+ + phosphatidylserine ditetradecanoyl <-> CO2 + phosphatidylethanolamine ditetradecanoyl | cytosol | 4.1.1.65 | - | -
rxn09199: Phosphatidylserine decarboxylase (n-C14:1) | 2 H+ + phosphatidylserine ditetradec-7-enoyl <-> CO2 + phosphatidylethanolamine ditetradec-7-enoyl | cytosol | 4.1.1.65 | - | -
rxn09200: Phosphatidylserine decarboxylase (n-C16:0) | 2 H+ + phosphatidylserine dihexadecanoyl <-> CO2 + phosphatidylethanolamine dihexadecanoyl | cytosol | 4.1.1.65 | - | -
rxn09201: Phosphatidylserine decarboxylase (n-C16:1) | 2 H+ + phosphatidylserine dihexadec-9-enoyl <-> CO2 + phosphatidylethanolamine dihexadec-9enoyl | cytosol | 4.1.1.65 | - | -
rxn09202: Phosphatidylserine decarboxylase (n-C18:0) | 2 H+ + phosphatidylserine dioctadecanoyl <-> CO2 + phosphatidylethanolamine dioctadecanoyl | cytosol | 4.1.1.65 | - | -
rxn09203: Phosphatidylserine decarboxylase (n-C18:1) | 2 H+ + phosphatidylserine dioctadec-11-enoyl <-> CO2 + phosphatidylethanolamine dioctadec-11-enoyl | cytosol | 4.1.1.65 | - | -
rxn09395: L-sorbitol dehydrogenase (L-sorbose-producing) | NADH + H+ + L-Sorbose -> NAD + D-Gulitol | cytosol | 1.1.1.14 | - | -
rxn09399: 1,4-alpha-glucan branching enzyme | Amylose <-> Glycogen | cytosol | 2.4.1.18 | - | -
rxn05740: cpd00155 phosphorylase | Phosphate + H+ + Glycogen <-> Glucose-1-phosphate + glycogen(n-1) | cytosol | 2.4.1.1 | - | -
rxn10363: glycogen phosphorylase | Phosphate + H+ + branching glycogen <-> Glucose-1-phosphate + glycogen(n-1)branch | cytosol | 2.4.1.1 | - | -
rxn08615: glycogen synthase (ADPGlc) | ADPglucose + glycogen(n-1) <-> ADP + Glycogen | cytosol | 2.4.1.21 | - | -
rxn08605: 1,4-alpha-glucan branching enzyme (glycogen -> bglycogen) | Glycogen <-> branching glycogen | cytosol | 2.4.1.18 | - | -
rxn09398: glycogen synthase (UDPGlc) | UDP-glucose + glycogen(n-1) <-> UDP + Glycogen | cytosol | 2.4.1.11 | - | -
rxn09445: fatty-acid--CoA ligase (n-C26:0), peroxisomal | ATP + CoA + H+ + hexacosanoate -> PPi + AMP + Hexacosanoyl-CoA | cytosol | 6.2.1.3 | - | -
rxn09446: fatty-acid--CoA ligase (n-C24:0), peroxisomal | ATP + CoA + H+ + tetracosanoate -> PPi + AMP + Lignoceroyl-CoA | cytosol | 6.2.1.3 | - | -
rxn09454: fatty-acyl-ACP hydrolase | H2O + Octadecynoyl-ACP -> H+ + ACP + octadecynoate | cytosol | 3.1.2.14 | - | -
rxn09447: fatty-acid--CoA ligase (octadecynoate) | ATP + CoA + H+ + octadecynoate -> PPi + AMP + Octadecynoyl-CoA | cytosol | 6.2.1.3 | - | -
rxn09473: 3-hydroxyacyl-CoA dehydratase (3-hydroxyhexacosyl-CoA), peroxisomal | H2O + trans-Hexacos-2-enoyl-CoA <-> (S)-3-Hydroxyhexacosyl-CoA | cytosol | 4.2.1.17 | - | -
rxn09531: biotin synthase | S + Dethiobiotin -> 2 H+ + BIOT | cytosol | 2.8.1.6 | - | -
rxn09615: mevalonate kinase (gtp) | GTP + Mevalonic acid -> GDP + 5-phosphomevalonate | cytosol | 2.7.1.36 | - | -
rxn09952: alpha-amylase | Starch <-> Dextrin | cytosol | 3.2.1.1 | - | -
rxn09988: alpha-N-arabinofuranosidase | 2 H2O + Arabinan <-> 3 L-Arabinose | cytosol | 3.2.1.55 | - | -
rxn10019: fatty-acid--CoA ligase (Iso-C16:1) | ATP + CoA + Fatty acid (Iso-C16:1) -> PPi + AMP + Iso-C16:1 CoA | cytosol | 6.2.1.3 | - | -
rxn10020: fatty-acid--CoA ligase (anteiso-C17:1) | ATP + CoA + Fatty acid (Anteiso-C17:1) -> PPi + AMP + Anteiso-C17:1 CoA | cytosol | 6.2.1.3 | - | -
rxn10021: fatty-acid--CoA ligase (Iso-C17:1) | ATP + CoA + Fatty acid (Iso-C17:1) -> PPi + AMP + Iso-C17:1 CoA | cytosol | 6.2.1.3 | - | -
rxn10054: dCMP deaminase (CMP) | H2O + CMP + H+ -> NH3 + UMP | cytosol | 3.5.4.12 | - | -
rxn10056: NAD kinase (GTP) | NAD + GTP -> NADP + GDP | cytosol | 2.7.1.23 | - | -
rxn10058: NAD kinase (dGTP) | NAD + dGTP -> NADP + dGDP | cytosol | 2.7.1.23 | - | -
rxn10060: NAD kinase (dTTP) | NAD + TTP -> NADP + dTDP | cytosol | 2.7.1.23 | - | -
rxn10091: cob(I)alamin adenosyltransferase | H2O + ATP + Cbl <-> Phosphate + PPi + Calomide | cytosol | 2.5.1.17 | - | -
rxn10110: Phosphatidylserine decarboxylase (Ecoli) | H+ + phosphatidylserine (Ecoli) -> CO2 + Phosphatidylethanolamine (Ecoli) | cytosol | 4.1.1.65 | - | -
rxn10192: CDP-glycerol:poly(glycerophosphate) glycerophosphotransferase | 45 CDPglycerol + N-Acetyl-beta-D-mannosaminyl-1,4-N-acetyl-D- glucosaminyldiphosphoundecaprenol -> 45 CMP + Prenol-45n teichoic acid | cytosol | 2.7.8.12 | - | -
rxn10193: Poly(glycerol-phosphate) alpha-glucosyltransferase | 45 UDP-glucose + Prenol-45n teichoic acid -> 45 UDP + Prenol-45n teichoic acid-glucose substituted | cytosol | 2.4.1.52 | - | -
rxn10211: palmitoyl-1-acylglycerol-3-phosphate O-acyltransferase | Palmitoyl-CoA + 1-hexadecanoyl-sn-glycerol 3-phosphate -> CoA + 1,2-dihexadecanoyl-sn-glycerol 3-phosphate | cytosol | 2.3.1.51 | - | -
rxn10212: myristoyl-1-acylglycerol-3-phosphate O-acyltransferase | Myristoyl-CoA + 1-tetradecanoyl-sn-glycerol 3-phosphate -> CoA + 1,2-ditetradecanoyl-sn-glycerol 3-phosphate | cytosol | 2.3.1.51 | - | -
rxn10232: isoheptadecanoyl-phosphatidylserine decarboxylase | CO2 + Diisoheptadecanoylphosphatidylethanolamine -> 2 H+ + Diisoheptadecanoylphosphatidylserine | cytosol | 4.1.1.65 | - | -
rxn10233: anteisoheptadecanoyl-phosphatidylserine decarboxylase | CO2 + Dianteisoheptadecanoylphosphatidylethanolamine -> 2 H+ + Dianteisoheptadecanoylphosphatidylserine | cytosol | 4.1.1.65 | - | -
rxn10234: isotetradecanoyl-phosphatidylserine decarboxylase | CO2 + Diisotetradecanoylphosphatidylethanolamine -> 2 H+ + Diisotetradecanoylphosphatidylserine | cytosol | 4.1.1.65 | - | -
rxn10235: isopentadecanoyl-phosphatidylserine decarboxylase | CO2 + Diisopentadecanoylphosphatidylethanolamine -> 2 H+ + Diisopentadecanoylphosphatidylserine | cytosol | 4.1.1.65 | - | -
rxn10236: anteisopentadecanoyl-phosphatidylserine decarboxylase | CO2 + Dianteisopentadecanoylphosphatidylethanolamine -> 2 H+ + Dianteisopentadecanoylphosphatidylserine | cytosol | 4.1.1.65 | - | -
rxn10237: isohexadecanoyl-phosphatidylserine decarboxylase | CO2 + Diisohexadecanoylphosphatidylethanolamine -> 2 H+ + Diisohexadecanoylphosphatidylserine | cytosol | 4.1.1.65 | - | -
rxn10253: isoheptadecanoyl-Diacylglycerol kinase | ATP + 1,2-Diisoheptadecanoyl-sn-glycerol -> ADP + 1,2-diisoheptadecanoyl-sn-glycerol 3-phosphate | cytosol | 2.7.1.107 | - | -
rxn10254: anteisoheptadecanoyl-Diacylglycerol kinase | ATP + 1,2-Dianteisoheptadecanoyl-sn-glycerol -> ADP + 1,2-dianteisoheptadecanoyl-sn-glycerol 3-phosphate | cytosol | 2.7.1.107 | - | -
rxn10255: isotetradecanoyl-Diacylglycerol kinase | ATP + 1,2-Diisotetradecanoyl-sn-glycerol -> ADP + 1,2-diisotetradecanoyl-sn-glycerol 3-phosphate | cytosol | 2.7.1.107 | - | -
rxn10256: isopentadecanoyl-Diacylglycerol kinase | ATP + 1,2-Diisopentadecanoyl-sn-glycerol -> ADP + 1,2-diisopentadecanoyl-sn-glycerol 3-phosphate | cytosol | 2.7.1.107 | - | -
rxn10257: anteisopentadecanoyl-Diacylglycerol kinase | ATP + 1,2-Dianteisopentadecanoyl-sn-glycerol -> ADP + 1,2-dianteisopentadecanoyl-sn-glycerol 3-phosphate | cytosol | 2.7.1.107 | - | -
rxn10258: isohexadecanoyl-Diacylglycerol kinase | ATP + 1,2-Diisohexadecanoyl-sn-glycerol -> ADP + 1,2-diisohexadecanoyl-sn-glycerol 3-phosphate | cytosol | 2.7.1.107 | - | -
rxn10289: palmitoyl-lipoteichoic acid synthesis (n=24), linked, unsubstituted | 24 CDPglycerol + Diglucosyl-1,2 dipalmitoylglycerol -> 24 CMP + Palmitoyllipoteichoic acid (n=24), linked, unsubstituted | cytosol | 2.7.8.12 | - | -
rxn10298: palmitoyl-lipoteichoic acid synthesis (n=24), linked, glucose substituted | 24 UDP-glucose + Palmitoyllipoteichoic acid (n=24), linked, unsubstituted -> 24 UDP + Palmitoyllipoteichoic acid (n=24), linked, glucose substituted | cytosol | 2.4.1.52 | - | -
rxn10290: myristoyl-lipoteichoic acid synthesis (n=24), linked, unsubstituted | 24 CDPglycerol + Diglucosyl-1,2 dimyristoylglycerol -> 24 CMP + Myristoyllipoteichoic acid (n=24), linked, unsubstituted | cytosol | 2.7.8.12 | - | -
rxn10299: myristoyl-lipoteichoic acid synthesis (n=24), linked, glucose substituted | 24 UDP-glucose + Myristoyllipoteichoic acid (n=24), linked, unsubstituted -> 24 UDP + Myristoyllipoteichoic acid (n=24), linked, glucose substituted | cytosol | 2.4.1.52 | - | -
rxn10291: stearoyl-lipoteichoic acid synthesis (n=24), linked, unsubstituted | 24 CDPglycerol + Diglucosyl-1,2 distearoylglycerol -> 24 CMP + Stearoyllipoteichoic acid (n=24), linked, unsubstituted | cytosol | 2.7.8.12 | - | -
rxn10300: stearoyl-lipoteichoic acid synthesis (n=24), linked, glucose substituted | 24 UDP-glucose + Stearoyllipoteichoic acid (n=24), linked, unsubstituted -> 24 UDP + Stearoyllipoteichoic acid (n=24), linked, glucose substituted | cytosol | 2.4.1.52 | - | -
rxn10292: isoheptadecanoyl-lipoteichoic acid synthesis (n=24), linked, unsubstituted | 24 CDPglycerol + Diglucosyl-1,2 diisoheptadecanoylglycerol -> 24 CMP + Isoheptadecanoyllipoteichoic acid (n=24), linked, unsubstituted | cytosol | 2.7.8.12 | - | -
rxn10301: isoheptadecanoyl-lipoteichoic acid synthesis (n=24), linked, glucose substituted | 24 UDP-glucose + Isoheptadecanoyllipoteichoic acid (n=24), linked, unsubstituted -> 24 UDP + Isoheptadecanoyllipoteichoic acid (n=24), linked, glucose substituted | cytosol | 2.4.1.52 | - | -
rxn10293: anteisoheptadecanoyl-lipoteichoic acid synthesis (n=24), linked, unsubstituted | 24 CDPglycerol + Diglucosyl-1,2 dianteisoheptadecanoylglycerol -> 24 CMP + Anteisoheptadecanoyllipoteichoic acid (n=24), linked, unsubstituted | cytosol | 2.7.8.12 | - | -
rxn10302: anteisoheptadecanoyl-lipoteichoic acid synthesis (n=24), linked, glucose substituted | 24 UDP-glucose + Anteisoheptadecanoyllipoteichoic acid (n=24), linked, unsubstituted -> 24 UDP + Anteisoheptadecanoyllipoteichoic acid (n=24), linked, glucose substituted | cytosol | 2.4.1.52 | - | -
rxn10294: isotetradecanoyl-lipoteichoic acid synthesis (n=24), linked, unsubstituted | 24 CDPglycerol + Diglucosyl-1,2 diisotetradecanoylglycerol -> 24 CMP + Isotetradecanoyllipoteichoic acid (n=24), linked, unsubstituted | cytosol | 2.7.8.12 | - | -
rxn10303: isotetradecanoyl-lipoteichoic acid synthesis (n=24), linked, glucose substituted | 24 UDP-glucose + Isotetradecanoyllipoteichoic acid (n=24), linked, unsubstituted -> 24 UDP + Isotetradecanoyllipoteichoic acid (n=24), linked, glucose substituted | cytosol | 2.4.1.52 | - | -
rxn10295: isopentadecanoyl-lipoteichoic acid synthesis (n=24), linked, unsubstituted | 24 CDPglycerol + Diglucosyl-1,2 diisopentadecanoylglycerol -> 24 CMP + Isopentadecanoyllipoteichoic acid (n=24), linked, unsubstituted | cytosol | 2.7.8.12 | - | -
rxn10304: isopentadecanoyl-lipoteichoic acid synthesis (n=24), linked, glucose substituted | 24 UDP-glucose + Isopentadecanoyllipoteichoic acid (n=24), linked, unsubstituted -> 24 UDP + Isopentadecanoyllipoteichoic acid (n=24), linked, glucose substituted | cytosol | 2.4.1.52 | - | -
rxn10296: anteisopentadecanoyl-lipoteichoic acid synthesis (n=24), linked, unsubstituted | 24 CDPglycerol + Diglucosyl-1,2 dianteisopentadecanoylglycerol -> 24 CMP + Anteisopentadecanoyllipoteichoic acid (n=24), linked, unsubstituted | cytosol | 2.7.8.12 | - | -
rxn10305: anteisopentadecanoyl-lipoteichoic acid synthesis (n=24), linked, glucose substituted | 24 UDP-glucose + Anteisopentadecanoyllipoteichoic acid (n=24), linked, unsubstituted -> 24 UDP + Anteisopentadecanoyllipoteichoic acid (n=24), linked, glucose substituted | cytosol | 2.4.1.52 | - | -
rxn10297: isohexadecanoyl-lipoteichoic acid synthesis (n=24), linked, unsubstituted | 24 CDPglycerol + Diglucosyl-1,2 diisohexadecanoylglycerol -> 24 CMP + Isohexadecanoyllipoteichoic acid (n=24), linked, unsubstituted | cytosol | 2.7.8.12 | - | -
rxn10306: isohexadecanoyl-lipoteichoic acid synthesis (n=24), linked, glucose substituted | 24 UDP-glucose + Isohexadecanoyllipoteichoic acid (n=24), linked, unsubstituted -> 24 UDP + Isohexadecanoyllipoteichoic acid (n=24), linked, glucose substituted | cytosol | 2.4.1.52 | - | -
rxn10404: fatty-acid--CoA ligase (Iso-C14:0) | ATP + CoA + H+ + fa1 -> PPi + AMP + Iso-C14:0 CoA | cytosol | 6.2.1.3 | - | -
rxn10405: fatty-acid--CoA ligase (anteiso-C15:0) | ATP + CoA + H+ + fa4 -> PPi + AMP + Anteiso-C15:0 CoA | cytosol | 6.2.1.3 | - | -
rxn10406: fatty-acid--CoA ligase (Iso-C15:0) | ATP + CoA + H+ + fa3 -> PPi + AMP + Iso-C15:0 CoA | cytosol | 6.2.1.3 | - | -
rxn10407: fatty-acid--CoA ligase (Iso-C16:0) | ATP + CoA + H+ + fa6 -> PPi + AMP + Iso-C16:0 CoA | cytosol | 6.2.1.3 | - | -
rxn10408: fatty-acid--CoA ligase (anteiso-C17:0) | ATP + CoA + H+ + fa12 -> PPi + AMP + Anteiso-C17:0 CoA | cytosol | 6.2.1.3 | - | -
rxn10409: fatty-acid--CoA ligase (Iso-C17:0) | ATP + CoA + H+ + fa11 -> PPi + AMP + Iso-C17:0 CoA | cytosol | 6.2.1.3 | - | -
rxn11213: 3-dehydroquinate dehydratase | 5-Dehydroquinate -> H2O + 5-Dehydroshikimate | cytosol | - | - | -
rxn01741: Shikimate:NADP+ 5-oxidoreductase | NADPH + H+ + 5-Dehydroshikimate -> NADP + Shikimate | cytosol | 1.1.1.25 | - | -
rxn11548: S-Adenosyl-L-methionine:tRNA (guanine-N1-)-methyltransferase | S-Adenosyl-L-methionine + tRNA guanine -> S-Adenosyl-homocysteine + H+ + tRNA containing N1-methylguanine | cytosol | 2.1.1.31 | - | -
rxn11550: S-Adenosyl-L-methionine:tRNA (guanine-N7-)-methyltransferase | S-Adenosyl-L-methionine + tRNA guanine -> S-Adenosyl-homocysteine + tRNA containing N7-methylguanine | cytosol | 2.1.1.33 | - | -
rxn11564: S-Adenosyl-L-methionine:tRNA (guanosine-2'-O-)-methyltransferase | S-Adenosyl-L-methionine + tRNA guanine -> S-Adenosyl-homocysteine + H+ + tRNA containing 2'-O-methylguanosine | cytosol | 2.1.1.34 | - | -
rxn11599 | H2O + Penicillin G -> H+ + Benzylpenicilloic acid | cytosol | 3.5.2.6 | - | -
rxn11663: 4-(phosphonooxy)threonine:NAD oxidoreductase | NAD + 4-(Phosphonooxy)-threonine <-> NADH + CO2 + 3-Amino-2-oxopropyl phosphate | cytosol | 1.1.1.262 | - | -
rxn12844: Gly-Cys aminopeptidase | H2O + Gly-Cys -> Glycine + L-Cysteine | cytosol | 3.4.11.2 | - | -
rxn12845: Gly-Leu aminopeptidase | H2O + Gly-Leu -> Glycine + L-Leucine | cytosol | 3.4.11.2 | - | -
rxn12846: Gly-Phe aminopeptidase | H2O + Gly-Phe -> Glycine + L-Phenylalanine | cytosol | 3.4.11.2 | - | -
rxn12847: Gly-Try aminopeptidase | H2O + Gly-Tyr -> Glycine + L-Tyrosine | cytosol | 3.4.11.2 | - | -
rxn13420: 3-Hydroxybutyryl-CoA-hydratase | H2O + Crotonyl-CoA <-> 3-Hydroxybutyryl-CoA | cytosol | - | - | -
rxn13421: 3-Hydroxybutyryl-CoA-reductase | NAD + 3-Hydroxybutyryl-CoA <-> NADH + H+ + Acetoacetyl-CoA | cytosol | - | - | -
rxn13705: ferredoxin-NADP reductase | NADP + H+ + ferrodoxin (reduced form 4:2) <-> NADPH + ferrodoxin (oxidized form 4:2) | cytosol | 1.18.1.2 | - | -
rxn13906: Spermidine dehydrogenase | 4-Aminobutanal + 1,3-Propanediamine + FADH2 -> H2O + FAD + Spermidine | cytosol | - | - | -
rxn13936: Peptidoglycan subunit synthesis | 2 Undecaprenyl-diphospho-N-acetylmuramoyl--N-acetylglucosamine-L-ala-D-glu-meso-2-6-diaminopimeloyl-D-ala-D-ala -> 2 H+ + 2 Bactoprenyl diphosphate + two linked disacharide pentapeptide murein units (uncrosslinked, middle of chain) | cytosol | - | - | -
rxn14093: ATP:N-acetyl-D-hexosamine 1-phosphotransferase | ATP + N-Acetyl-D-hexosamine <-> ADP + N-Acetyl-alpha-D-hexosamine 1-phosphate | cytosol | 2.7.1.162 | - | -
rxn14132: [enzyme]-S-sulfanylcysteine:tRNA-uridine sulfurtransferase(ATP-hydrolysing) | ATP + tRNA uridine + C15812 <-> PPi + AMP + C15811 + tRNA containing s2U | cytosol | 2.8.1.4 | - | -